One subsystem of SRR9205796.asm1 (Gibbons-Lab/2021_microbiome_course_data), a genome-scale metabolic model of an organism or community that the file does not name: 17 reactions and 24 genes.
The model file names no subsystems; reactions are grouped by the subsystem or pathway that their identifiers have in BiGG, VMH, KEGG or MetaCyc, so a group may be only a fragment of its pathway.

reaction | equation | compartment | EC | gene rule | PMID
3-sulfino-alanine transaminase (irreversible) | 3-Sulfino-L-alanine + 2-Oxoglutarate + H+ ⇌ 3-Sulfinopyruvate + L-Glutamate | cytosol | 2.6.1.1 | k141_11_33 or k141_53_11 | -
Alanyl aminopeptidase (cys-gly) | Cys Gly + H2O → L-Cysteine + Glycine | cytosol | 3.4.11.1, 3.4.11.2, 3.4.11.23, 3.4.13.-, 3.4.13.18 | k141_124_14 or k141_72_98 or k141_8_41 or (k141_70_48 and k141_75_61) | -
Cysteine Desulfhydrase | L-Cysteine + H2O → Hydrogen sulfide + Ammonium + Pyruvate | cytosol | 4.4.1.1, 4.4.1.28, 4.4.1.8 | k141_11_112 or k141_11_17 or k141_36_22 | -
Cysteine synthase | O-Acetyl-L-serine + Hydrogen sulfide → Acetate + L-Cysteine + H+ | cytosol | 2.5.1.47, 2.5.1.65 | k141_36_22 or k141_59_7 or k141_89_11 | -
Cysteine desulfurase | L-Cysteine ⇌ L-Alanine + Sulfur | cytosol | - | k141_98_5 | -
Cysteine transaminase | 2-Oxoglutarate + L-Cysteine → L-Glutamate + Mercaptopyruvate | cytosol | 2.6.1.1, 2.6.1.3 | k141_111_14 or k141_11_33 or k141_53_11 | -
Cysteine synthase | O-Acetyl-L-serine + Hydrogen sulfide → Acetate + L-Cysteine + H+ | cytosol | 2.5.1.47, 2.5.1.65 | k141_59_7 | -
ASPA2 | 3-Sulfino-L-alanine + 2-Oxoglutarate + H+ → 3-Sulfinopyruvate + L-Glutamate | cytosol | - | k141_53_11 | -
Sulfate adenyltransferase | ATP + GTP + H2O + Sulfate → Adenosine 5'-phosphosulfate + GDP + Phosphate + Diphosphate | cytosol | 2.7.7.4 | k141_68_16 and k141_68_17 | -
Adenylyl-sulfate kinase | Adenosine 5'-phosphosulfate + ATP → ADP + H+ + 3'-Phosphoadenylyl sulfate | cytosol | 2.7.1.25 | k141_68_15 or k141_68_17 or (k141_68_16 and k141_68_17) | -
Phosphoadenylyl-sulfate reductase (thioredoxin) | 3'-Phosphoadenylyl sulfate + Reduced thioredoxin → 2 H+ + Adenosine 3',5'-bisphosphate + Sulfite + Oxidized thioredoxin | cytosol | 1.8.4.8 | k141_36_130 or k141_57_45 or k141_67_162 | -
3',5'-bisphosphate nucleotidase | H2O + Adenosine 3',5'-bisphosphate → AMP + Phosphate | cytosol | 3.1.3.7, 3.1.3.97 | k141_68_13 | -
Sulfite reductase (NADPH2) | 5 H+ + 3 Nicotinamide adenine dinucleotide phosphate - reduced + Sulfite → 3 H2O + Hydrogen sulfide + 3 Nicotinamide adenine dinucleotide phosphate | cytosol | 1.8.1.2 | k141_29_9 | -
Serine O-acetyltransferase | Acetyl-CoA + L-Serine ⇌ O-Acetyl-L-serine + Coenzyme A | cytosol | 2.3.1.30 | k141_23_12 | -
Cysteine synthase  Thiosulfate | O-Acetyl-L-serine + Reduced thioredoxin + Thiosulfate → Acetate + L-Cysteine + H+ + Sulfite + Oxidized thioredoxin | cytosol | 2.5.1.47, 2.5.1.49, 4.2.99.8 | k141_36_22 or k141_59_7 | -
O-acetyl-L-serine sulfhydrylase | O-Acetyl-L-serine + Thiosulfate → Acetate + S-Sulfo-L-cysteine | cytosol | 2.5.1.47 | k141_58_29 or k141_59_7 | -
S-sulfo-L-cysteine sulfite lyase | 2 Reduced glutathione + S-Sulfo-L-cysteine → L-Cysteine + Oxidized glutathione + H+ + Sulfite | cytosol | - | - | -

Subsystem: Cysteine Metabolism